Fatty acid metabolism - Moritella sp. 36
KEGG pathway moq01212
Organism: Moritella sp. 36 (Prokaryotes > Bacteria > other Gammaproteobacteria > Moritella)
Derived from the reference map by orthology, which does not show that the pathway is active here.
Only part of this genome's gene assignments is listed here.
Class: Pathway map

Fatty acid biosynthesis, elongation (module M00083, complete in this genome):
Step 1: Acetyl-[acyl-carrier protein] + Malonyl-[acyl-carrier protein] => Acetoacetyl-[acp]. Acetyl-[acyl-carrier protein] + Malonyl-[acyl-carrier protein] <=> Acetoacetyl-[acp] + CO2 + Acyl-carrier protein (R04355, EC 2.3.1.179, 2.3.1.41). Catalysed by 3-oxoacyl-[acyl-carrier-protein] synthase I: fabB (HWV03_06805), HWV03_14820; 3-oxoacyl-[acyl-carrier-protein] synthase II: fabF (HWV03_11650), HWV03_14805.
Step 2: Acetoacetyl-[acp] => (3R)-3-Hydroxybutanoyl-[acyl-carrier protein]. (3R)-3-Hydroxybutanoyl-[acyl-carrier protein] + NADP+ <=> Acetoacetyl-[acp] + NADPH + H+ (R04533, EC 1.1.1.100). Catalysed by 3-oxoacyl-[acyl-carrier protein] reductase: fabG (HWV03_11660), HWV03_12095, fabG (HWV03_14810).
Step 3: (3R)-3-Hydroxybutanoyl-[acyl-carrier protein] => But-2-enoyl-[acyl-carrier protein]. (3R)-3-Hydroxybutanoyl-[acyl-carrier protein] <=> But-2-enoyl-[acyl-carrier protein] + H2O (R04428, EC 4.2.1.59). Catalysed by 3-hydroxyacyl-[acyl-carrier protein] dehydratase / trans-2-decenoyl-[acyl-carrier protein] isomerase: fabA (HWV03_11420); 3-hydroxyacyl-[acyl-carrier-protein] dehydratase: fabZ (HWV03_02765).
Step 4: But-2-enoyl-[acyl-carrier protein] => Butyryl-[acp]. Butyryl-[acp] + NAD+ <=> But-2-enoyl-[acyl-carrier protein] + NADH + H+ (R04429, EC 1.3.1.9). Catalysed by enoyl-[acyl-carrier protein] reductase / trans-2-enoyl-CoA reductase (NAD+): HWV03_10545.
Step 5: Butyryl-[acp] + Malonyl-[acyl-carrier protein] => 3-Oxohexanoyl-[acp]. Butyryl-[acp] + Malonyl-[acyl-carrier protein] <=> 3-Oxohexanoyl-[acp] + CO2 + Acyl-carrier protein (R04952, EC 2.3.1.179, 2.3.1.41). Catalysed by 3-oxoacyl-[acyl-carrier-protein] synthase I: fabB, HWV03_14820; 3-oxoacyl-[acyl-carrier-protein] synthase II: fabF, HWV03_14805.
Step 6: 3-Oxohexanoyl-[acp] => (3R)-3-Hydroxyhexanoyl-[acyl-carrier protein]. (3R)-3-Hydroxyhexanoyl-[acyl-carrier protein] + NADP+ <=> 3-Oxohexanoyl-[acp] + NADPH + H+ (R04953, EC 1.1.1.100). Catalysed by 3-oxoacyl-[acyl-carrier protein] reductase: fabG, HWV03_12095.
Step 7: (3R)-3-Hydroxyhexanoyl-[acyl-carrier protein] => trans-Hex-2-enoyl-[acp]. (3R)-3-Hydroxyhexanoyl-[acyl-carrier protein] <=> trans-Hex-2-enoyl-[acp] + H2O (R04954, EC 4.2.1.59). Catalysed by 3-hydroxyacyl-[acyl-carrier protein] dehydratase / trans-2-decenoyl-[acyl-carrier protein] isomerase: fabA; 3-hydroxyacyl-[acyl-carrier-protein] dehydratase: fabZ.
Step 8: trans-Hex-2-enoyl-[acp] => Hexanoyl-[acp]. Hexanoyl-[acp] + NAD+ <=> trans-Hex-2-enoyl-[acp] + NADH + H+ (R04955, EC 1.3.1.9). Catalysed by enoyl-[acyl-carrier protein] reductase / trans-2-enoyl-CoA reductase (NAD+): HWV03_10545.
Step 9: Hexanoyl-[acp] + Malonyl-[acyl-carrier protein] => 3-Oxooctanoyl-[acp]. Hexanoyl-[acp] + Malonyl-[acyl-carrier protein] <=> 3-Oxooctanoyl-[acp] + CO2 + Acyl-carrier protein (R04957, EC 2.3.1.179, 2.3.1.41). Catalysed by 3-oxoacyl-[acyl-carrier-protein] synthase I: fabB, HWV03_14820; 3-oxoacyl-[acyl-carrier-protein] synthase II: fabF, HWV03_14805.
Step 10: 3-Oxooctanoyl-[acp] => (3R)-3-Hydroxyoctanoyl-[acyl-carrier protein]. (3R)-3-Hydroxyoctanoyl-[acyl-carrier protein] + NADP+ <=> 3-Oxooctanoyl-[acp] + NADPH + H+ (R04536, EC 1.1.1.100). Catalysed by 3-oxoacyl-[acyl-carrier protein] reductase: fabG, HWV03_12095.
Step 11: (3R)-3-Hydroxyoctanoyl-[acyl-carrier protein] => trans-Oct-2-enoyl-[acp]. (3R)-3-Hydroxyoctanoyl-[acyl-carrier protein] <=> trans-Oct-2-enoyl-[acp] + H2O (R04537, EC 4.2.1.59). Catalysed by 3-hydroxyacyl-[acyl-carrier protein] dehydratase / trans-2-decenoyl-[acyl-carrier protein] isomerase: fabA; 3-hydroxyacyl-[acyl-carrier-protein] dehydratase: fabZ.
Step 12: trans-Oct-2-enoyl-[acp] => Octanoyl-[acp]. Octanoyl-[acp] + NAD+ <=> trans-Oct-2-enoyl-[acp] + NADH + H+ (R04958, EC 1.3.1.9). Catalysed by enoyl-[acyl-carrier protein] reductase / trans-2-enoyl-CoA reductase (NAD+): HWV03_10545.
Step 13: Octanoyl-[acp] + Malonyl-[acyl-carrier protein] => 3-Oxodecanoyl-[acp]. Octanoyl-[acp] + Malonyl-[acyl-carrier protein] <=> 3-Oxodecanoyl-[acp] + CO2 + Acyl-carrier protein (R04960, EC 2.3.1.179, 2.3.1.41). Catalysed by 3-oxoacyl-[acyl-carrier-protein] synthase I: fabB, HWV03_14820; 3-oxoacyl-[acyl-carrier-protein] synthase II: fabF, HWV03_14805.
Step 14: 3-Oxodecanoyl-[acp] => (3R)-3-Hydroxydecanoyl-[acyl-carrier protein]. (3R)-3-Hydroxydecanoyl-[acyl-carrier protein] + NADP+ <=> 3-Oxodecanoyl-[acp] + NADPH (R04534, EC 1.1.1.100). Catalysed by 3-oxoacyl-[acyl-carrier protein] reductase: fabG, HWV03_12095.
Step 15: (3R)-3-Hydroxydecanoyl-[acyl-carrier protein] => trans-Dec-2-enoyl-[acp]. (3R)-3-Hydroxydecanoyl-[acyl-carrier protein] <=> trans-Dec-2-enoyl-[acp] + H2O (R04535, EC 4.2.1.59). Catalysed by 3-hydroxyacyl-[acyl-carrier protein] dehydratase / trans-2-decenoyl-[acyl-carrier protein] isomerase: fabA; 3-hydroxyacyl-[acyl-carrier-protein] dehydratase: fabZ.
Step 16: trans-Dec-2-enoyl-[acp] => Decanoyl-[acp]. Decanoyl-[acp] + NAD+ <=> trans-Dec-2-enoyl-[acp] + NADH + H+ (R04961, EC 1.3.1.9). Catalysed by enoyl-[acyl-carrier protein] reductase / trans-2-enoyl-CoA reductase (NAD+): HWV03_10545.
Step 17: Decanoyl-[acp] + Malonyl-[acyl-carrier protein] => 3-Oxododecanoyl-[acp]. Decanoyl-[acp] + Malonyl-[acyl-carrier protein] <=> 3-Oxododecanoyl-[acp] + CO2 + Acyl-carrier protein (R04963, EC 2.3.1.179, 2.3.1.41). Catalysed by 3-oxoacyl-[acyl-carrier-protein] synthase I: fabB, HWV03_14820; 3-oxoacyl-[acyl-carrier-protein] synthase II: fabF, HWV03_14805.
Step 18: 3-Oxododecanoyl-[acp] => (3R)-3-Hydroxydodecanoyl-[acyl-carrier protein]. (3R)-3-Hydroxydodecanoyl-[acyl-carrier protein] + NADP+ <=> 3-Oxododecanoyl-[acp] + NADPH + H+ (R04964, EC 1.1.1.100). Catalysed by 3-oxoacyl-[acyl-carrier protein] reductase: fabG, HWV03_12095.
Step 19: (3R)-3-Hydroxydodecanoyl-[acyl-carrier protein] => trans-Dodec-2-enoyl-[acp]. (3R)-3-Hydroxydodecanoyl-[acyl-carrier protein] <=> trans-Dodec-2-enoyl-[acp] + H2O (R04965, EC 4.2.1.59). Catalysed by 3-hydroxyacyl-[acyl-carrier protein] dehydratase / trans-2-decenoyl-[acyl-carrier protein] isomerase: fabA; 3-hydroxyacyl-[acyl-carrier-protein] dehydratase: fabZ.
Step 20: trans-Dodec-2-enoyl-[acp] => Dodecanoyl-[acyl-carrier protein]. Dodecanoyl-[acyl-carrier protein] + NAD+ <=> trans-Dodec-2-enoyl-[acp] + NADH + H+ (R04724, EC 1.3.1.9). Catalysed by enoyl-[acyl-carrier protein] reductase / trans-2-enoyl-CoA reductase (NAD+): HWV03_10545.
Step 21: Dodecanoyl-[acyl-carrier protein] + Malonyl-[acyl-carrier protein] => 3-Oxotetradecanoyl-[acp]. Dodecanoyl-[acyl-carrier protein] + Malonyl-[acyl-carrier protein] <=> 3-Oxotetradecanoyl-[acp] + CO2 + Acyl-carrier protein (R04726, EC 2.3.1.179, 2.3.1.41). Catalysed by 3-oxoacyl-[acyl-carrier-protein] synthase I: fabB, HWV03_14820; 3-oxoacyl-[acyl-carrier-protein] synthase II: fabF, HWV03_14805.
Step 22: 3-Oxotetradecanoyl-[acp] => (3R)-3-Hydroxytetradecanoyl-[acyl-carrier protein]. (3R)-3-Hydroxytetradecanoyl-[acyl-carrier protein] + NADP+ <=> 3-Oxotetradecanoyl-[acp] + NADPH + H+ (R04566, EC 1.1.1.100). Catalysed by 3-oxoacyl-[acyl-carrier protein] reductase: fabG, HWV03_12095.
Step 23: (3R)-3-Hydroxytetradecanoyl-[acyl-carrier protein] => trans-Tetradec-2-enoyl-[acp]. (3R)-3-Hydroxytetradecanoyl-[acyl-carrier protein] <=> trans-Tetradec-2-enoyl-[acp] + H2O (R04568, EC 4.2.1.59). Catalysed by 3-hydroxyacyl-[acyl-carrier protein] dehydratase / trans-2-decenoyl-[acyl-carrier protein] isomerase: fabA; 3-hydroxyacyl-[acyl-carrier-protein] dehydratase: fabZ.
Step 24: trans-Tetradec-2-enoyl-[acp] => Tetradecanoyl-[acp]. Tetradecanoyl-[acp] + NAD+ <=> trans-Tetradec-2-enoyl-[acp] + NADH + H+ (R04966, EC 1.3.1.9). Catalysed by enoyl-[acyl-carrier protein] reductase / trans-2-enoyl-CoA reductase (NAD+): HWV03_10545.
Step 25: Tetradecanoyl-[acp] + Malonyl-[acyl-carrier protein] => 3-Oxohexadecanoyl-[acp]. Tetradecanoyl-[acp] + Malonyl-[acyl-carrier protein] <=> 3-Oxohexadecanoyl-[acp] + CO2 + Acyl-carrier protein (R04968, EC 2.3.1.179, 2.3.1.41). Catalysed by 3-oxoacyl-[acyl-carrier-protein] synthase I: fabB, HWV03_14820; 3-oxoacyl-[acyl-carrier-protein] synthase II: fabF, HWV03_14805.
Step 26: 3-Oxohexadecanoyl-[acp] => (3R)-3-Hydroxypalmitoyl-[acyl-carrier protein]. (3R)-3-Hydroxypalmitoyl-[acyl-carrier protein] + NADP+ <=> 3-Oxohexadecanoyl-[acp] + NADPH + H+ (R04543, EC 1.1.1.100). Catalysed by 3-oxoacyl-[acyl-carrier protein] reductase: fabG, HWV03_12095.
Step 27: (3R)-3-Hydroxypalmitoyl-[acyl-carrier protein] => trans-Hexadec-2-enoyl-[acp]. (3R)-3-Hydroxypalmitoyl-[acyl-carrier protein] <=> trans-Hexadec-2-enoyl-[acp] + H2O (R04544, EC 4.2.1.59). Catalysed by 3-hydroxyacyl-[acyl-carrier protein] dehydratase / trans-2-decenoyl-[acyl-carrier protein] isomerase: fabA; 3-hydroxyacyl-[acyl-carrier-protein] dehydratase: fabZ.
Step 28: trans-Hexadec-2-enoyl-[acp] => Hexadecanoyl-[acp]. Hexadecanoyl-[acp] + NAD+ <=> trans-Hexadec-2-enoyl-[acp] + NADH + H+ (R04969, EC 1.3.1.9). Catalysed by enoyl-[acyl-carrier protein] reductase / trans-2-enoyl-CoA reductase (NAD+): HWV03_10545.

beta-Oxidation (module M00087, complete in this genome):
Step 1: Palmitoyl-CoA => trans-Hexadec-2-enoyl-CoA. Palmitoyl-CoA + FAD <=> trans-Hexadec-2-enoyl-CoA + FADH2 (R01279, EC 1.3.99.-). Catalysed by acyl-CoA dehydrogenase: HWV03_18655.
Step 2: trans-Hexadec-2-enoyl-CoA <=> (S)-3-Hydroxyhexadecanoyl-CoA. (S)-3-Hydroxyhexadecanoyl-CoA <=> trans-Hexadec-2-enoyl-CoA + H2O (R04738, EC 4.2.1.17). Catalysed by 3-hydroxyacyl-CoA dehydrogenase / enoyl-CoA hydratase / 3-hydroxybutyryl-CoA epimerase / enoyl-CoA isomerase: fadB (HWV03_00110).
Step 3: (S)-3-Hydroxyhexadecanoyl-CoA <=> 3-Oxopalmitoyl-CoA. (S)-3-Hydroxyhexadecanoyl-CoA + NAD+ <=> 3-Oxopalmitoyl-CoA + NADH + H+ (R04737, EC 1.1.1.35). Catalysed by 3-hydroxyacyl-CoA dehydrogenase / enoyl-CoA hydratase / 3-hydroxybutyryl-CoA epimerase / enoyl-CoA isomerase: fadB.
Step 4: 3-Oxopalmitoyl-CoA <=> Tetradecanoyl-CoA + Acetyl-CoA. Tetradecanoyl-CoA + Acetyl-CoA <=> CoA + 3-Oxopalmitoyl-CoA (R03991, EC 2.3.1.16). Catalysed by acetyl-CoA acyltransferase: fadA (HWV03_00105), fadI (HWV03_15450).
Step 5: Tetradecanoyl-CoA => trans-Tetradec-2-enoyl-CoA. Tetradecanoyl-CoA + FAD <=> trans-Tetradec-2-enoyl-CoA + FADH2 (R03990, EC 1.3.99.-). Catalysed by acyl-CoA dehydrogenase: HWV03_18655.
Step 6: trans-Tetradec-2-enoyl-CoA <=> (S)-3-Hydroxytetradecanoyl-CoA. (S)-3-Hydroxytetradecanoyl-CoA <=> trans-Tetradec-2-enoyl-CoA + H2O (R04740, EC 4.2.1.17). Catalysed by 3-hydroxyacyl-CoA dehydrogenase / enoyl-CoA hydratase / 3-hydroxybutyryl-CoA epimerase / enoyl-CoA isomerase: fadB.
Step 7: (S)-3-Hydroxytetradecanoyl-CoA <=> 3-Oxotetradecanoyl-CoA. (S)-3-Hydroxytetradecanoyl-CoA + NAD+ <=> 3-Oxotetradecanoyl-CoA + NADH (R04739, EC 1.1.1.35). Catalysed by 3-hydroxyacyl-CoA dehydrogenase / enoyl-CoA hydratase / 3-hydroxybutyryl-CoA epimerase / enoyl-CoA isomerase: fadB.
Step 8: 3-Oxotetradecanoyl-CoA <=> Lauroyl-CoA + Acetyl-CoA. Lauroyl-CoA + Acetyl-CoA <=> CoA + 3-Oxotetradecanoyl-CoA (R03858, EC 2.3.1.16). Catalysed by acetyl-CoA acyltransferase: fadA, fadI.
Step 9: Lauroyl-CoA => 2-trans-Dodecenoyl-CoA. Lauroyl-CoA + FAD <=> 2-trans-Dodecenoyl-CoA + FADH2 (R03857, EC 1.3.99.-). Catalysed by acyl-CoA dehydrogenase: HWV03_18655.
Step 10: 2-trans-Dodecenoyl-CoA <=> (S)-3-Hydroxydodecanoyl-CoA. (S)-3-Hydroxydodecanoyl-CoA <=> 2-trans-Dodecenoyl-CoA + H2O (R04170, EC 4.2.1.17). Catalysed by 3-hydroxyacyl-CoA dehydrogenase / enoyl-CoA hydratase / 3-hydroxybutyryl-CoA epimerase / enoyl-CoA isomerase: fadB.
Step 11: (S)-3-Hydroxydodecanoyl-CoA <=> 3-Oxododecanoyl-CoA. (S)-3-Hydroxydodecanoyl-CoA + NAD+ <=> 3-Oxododecanoyl-CoA + NADH + H+ (R04741, EC 1.1.1.35). Catalysed by 3-hydroxyacyl-CoA dehydrogenase / enoyl-CoA hydratase / 3-hydroxybutyryl-CoA epimerase / enoyl-CoA isomerase: fadB.
Step 12: 3-Oxododecanoyl-CoA <=> Decanoyl-CoA + Acetyl-CoA. Decanoyl-CoA + Acetyl-CoA <=> CoA + 3-Oxododecanoyl-CoA (R04742, EC 2.3.1.16). Catalysed by acetyl-CoA acyltransferase: fadA, fadI.
Step 13: Decanoyl-CoA => trans-Dec-2-enoyl-CoA. Decanoyl-CoA + FAD <=> trans-Dec-2-enoyl-CoA + FADH2 (R04754, EC 1.3.99.-). Catalysed by acyl-CoA dehydrogenase: HWV03_18655.
Step 14: trans-Dec-2-enoyl-CoA <=> (S)-Hydroxydecanoyl-CoA. (S)-Hydroxydecanoyl-CoA <=> trans-Dec-2-enoyl-CoA + H2O (R04744, EC 4.2.1.17). Catalysed by 3-hydroxyacyl-CoA dehydrogenase / enoyl-CoA hydratase / 3-hydroxybutyryl-CoA epimerase / enoyl-CoA isomerase: fadB.
Step 15: (S)-Hydroxydecanoyl-CoA <=> 3-Oxodecanoyl-CoA. Reaction R04743.
Step 16: 3-Oxodecanoyl-CoA <=> Octanoyl-CoA + Acetyl-CoA. Octanoyl-CoA + Acetyl-CoA <=> CoA + 3-Oxodecanoyl-CoA (R03778, EC 2.3.1.16). Catalysed by acetyl-CoA acyltransferase: fadA, fadI.
Step 17: Octanoyl-CoA => trans-Oct-2-enoyl-CoA. Octanoyl-CoA + FAD <=> trans-Oct-2-enoyl-CoA + FADH2 (R03777, EC 1.3.99.-). Catalysed by acyl-CoA dehydrogenase: HWV03_18655.
Step 18: trans-Oct-2-enoyl-CoA <=> (S)-3-Hydroxyoctanoyl-CoA. (S)-3-Hydroxyoctanoyl-CoA <=> trans-Oct-2-enoyl-CoA + H2O (R04746, EC 4.2.1.17). Catalysed by 3-hydroxyacyl-CoA dehydrogenase / enoyl-CoA hydratase / 3-hydroxybutyryl-CoA epimerase / enoyl-CoA isomerase: fadB.
Step 19: (S)-3-Hydroxyoctanoyl-CoA <=> 3-Oxooctanoyl-CoA. (S)-3-Hydroxyoctanoyl-CoA + NAD+ <=> 3-Oxooctanoyl-CoA + NADH + H+ (R04745, EC 1.1.1.35). Catalysed by 3-hydroxyacyl-CoA dehydrogenase / enoyl-CoA hydratase / 3-hydroxybutyryl-CoA epimerase / enoyl-CoA isomerase: fadB.
Step 20: 3-Oxooctanoyl-CoA <=> Hexanoyl-CoA + Acetyl-CoA. Hexanoyl-CoA + Acetyl-CoA <=> CoA + 3-Oxooctanoyl-CoA (R04747, EC 2.3.1.16). Catalysed by acetyl-CoA acyltransferase: fadA, fadI.
Step 21: Hexanoyl-CoA => trans-Hex-2-enoyl-CoA. Hexanoyl-CoA + FAD <=> trans-Hex-2-enoyl-CoA + FADH2 (R04751, EC 1.3.99.-). Catalysed by acyl-CoA dehydrogenase: HWV03_18655.
Step 22: trans-Hex-2-enoyl-CoA <=> (S)-Hydroxyhexanoyl-CoA. (S)-Hydroxyhexanoyl-CoA <=> trans-Hex-2-enoyl-CoA + H2O (R04749, EC 4.2.1.17). Catalysed by 3-hydroxyacyl-CoA dehydrogenase / enoyl-CoA hydratase / 3-hydroxybutyryl-CoA epimerase / enoyl-CoA isomerase: fadB.
Step 23: (S)-Hydroxyhexanoyl-CoA <=> 3-Oxohexanoyl-CoA. (S)-Hydroxyhexanoyl-CoA + NAD+ <=> 3-Oxohexanoyl-CoA + NADH + H+ (R04748, EC 1.1.1.35). Catalysed by 3-hydroxyacyl-CoA dehydrogenase / enoyl-CoA hydratase / 3-hydroxybutyryl-CoA epimerase / enoyl-CoA isomerase: fadB.
Step 24: 3-Oxohexanoyl-CoA <=> Butanoyl-CoA + Acetyl-CoA. Acetyl-CoA + Butanoyl-CoA <=> CoA + 3-Oxohexanoyl-CoA (R01177, EC 2.3.1.16, 2.3.1.9). Catalysed by acetyl-CoA C-acetyltransferase: HWV03_00295, HWV03_10455, HWV03_12070; acetyl-CoA acyltransferase: fadA, fadI.
Step 25: Butanoyl-CoA <=> Crotonoyl-CoA. Butanoyl-CoA + FAD <=> FADH2 + Crotonoyl-CoA (R01175, EC 1.3.99.-). Catalysed by acyl-CoA dehydrogenase: HWV03_18655.
Step 26: Crotonoyl-CoA <=> (S)-3-Hydroxybutanoyl-CoA. (S)-3-Hydroxybutanoyl-CoA <=> Crotonoyl-CoA + H2O (R03026, EC 4.2.1.17). Catalysed by 3-hydroxyacyl-CoA dehydrogenase / enoyl-CoA hydratase / 3-hydroxybutyryl-CoA epimerase / enoyl-CoA isomerase: fadB.
Step 27: (S)-3-Hydroxybutanoyl-CoA <=> Acetoacetyl-CoA. (S)-3-Hydroxybutanoyl-CoA + NAD+ <=> Acetoacetyl-CoA + NADH + H+ (R01975, EC 1.1.1.35). Catalysed by 3-hydroxyacyl-CoA dehydrogenase / enoyl-CoA hydratase / 3-hydroxybutyryl-CoA epimerase / enoyl-CoA isomerase: fadB.
Step 28: Acetoacetyl-CoA <=> Acetyl-CoA. 2 Acetyl-CoA <=> CoA + Acetoacetyl-CoA (R00238, EC 2.3.1.16, 2.3.1.9). Catalysed by acetyl-CoA C-acetyltransferase: HWV03_00295, HWV03_10455, HWV03_12070; acetyl-CoA acyltransferase: fadA, fadI.

Fatty acid biosynthesis, initiation (module M00082, complete in this genome):
Step 1: Acetyl-CoA => Malonyl-CoA. ATP + Acetyl-CoA + HCO3- <=> ADP + Orthophosphate + Malonyl-CoA (R00742, EC 6.4.1.2). Catalysed by acetyl-CoA carboxylase, biotin carboxylase subunit: accC (HWV03_20435); acetyl-CoA carboxylase carboxyl transferase subunit alpha: accA (HWV03_02790); acetyl-CoA carboxylase carboxyl transferase subunit beta: HWV03_06830; acetyl-CoA carboxylase biotin carboxyl carrier protein: HWV03_20430.
Step 2: Malonyl-CoA => Malonyl-[acyl-carrier protein]. Malonyl-CoA + Acyl-carrier protein <=> CoA + Malonyl-[acyl-carrier protein] (R01626, EC 2.3.1.39). Catalysed by [acyl-carrier-protein] S-malonyltransferase: fabD (HWV03_11665).
Step 3: From the substrate of step 1: Acetyl-CoA => Acetyl-[acyl-carrier protein]. Reaction R01624.
Step 4: Acetyl-[acyl-carrier protein] + Malonyl-[acyl-carrier protein] => Acetoacetyl-[acp]. Reaction R04355 (fabB, HWV03_14820, fabF, HWV03_14805), as in step 1 of module M00083.
Alternative to steps 3-4: Acetyl-CoA + Malonyl-[acyl-carrier protein] => Acetoacetyl-[acp]. Acetyl-CoA + Malonyl-[acyl-carrier protein] <=> Acetoacetyl-[acp] + CoA + CO2 (R10707, EC 2.3.1.180). Catalysed by 3-oxoacyl-[acyl-carrier-protein] synthase III: HWV03_04325; acetoacetyl-[acyl-carrier protein] synthase: HWV03_00080.

Further reactions:
Hexadecanoic acid => Palmitoyl-CoA. ATP + Hexadecanoic acid + CoA <=> AMP + Palmitoyl-CoA + Diphosphate (R01280, EC 6.2.1.3). Catalysed by long-chain-fatty-acid---CoA ligase: HWV03_02925, fadD (HWV03_10885), HWV03_12865, HWV03_15010, HWV03_19330.
Hexadecanoyl-[acp] => 3-Oxostearoyl-[acp]. Hexadecanoyl-[acp] + Malonyl-[acyl-carrier protein] <=> 3-Oxostearoyl-[acp] + Acyl-carrier protein + CO2 (R07762, EC 2.3.1.179, 2.3.1.41). Catalysed by 3-oxoacyl-[acyl-carrier-protein] synthase I: fabB, HWV03_14820; 3-oxoacyl-[acyl-carrier-protein] synthase II: fabF, HWV03_14805.
3-Oxostearoyl-[acp] => (3R)-3-Hydroxyoctadecanoyl-[acyl-carrier protein]. 3-Oxostearoyl-[acp] + NADPH + H+ <=> (3R)-3-Hydroxyoctadecanoyl-[acyl-carrier protein] + NADP+ (R07763, EC 1.1.1.100). Catalysed by 3-oxoacyl-[acyl-carrier protein] reductase: fabG, HWV03_12095.
(3R)-3-Hydroxyoctadecanoyl-[acyl-carrier protein] => (2E)-Octadecenoyl-[acp]. (3R)-3-Hydroxyoctadecanoyl-[acyl-carrier protein] <=> (2E)-Octadecenoyl-[acp] + H2O (R07764, EC 2.3.1.-, 4.2.1.-). Catalysed by 3-hydroxyacyl-[acyl-carrier-protein] dehydratase: fabZ.
Links Stearoyl-CoA and Oleoyl-CoA. Stearoyl-CoA + 2 Ferrocytochrome b5 + Oxygen + 2 H+ <=> Oleoyl-CoA + 2 Ferricytochrome b5 + 2 H2O (R02222, EC 1.14.19.1). Catalysed by stearoyl-CoA desaturase (Delta-9 desaturase): HWV03_14115.
Links Stearoyl-CoA and Oleoyl-CoA. Stearoyl-CoA + NADPH + H+ + Oxygen <=> Oleoyl-CoA + NADP+ + 2 H2O (R12048, EC 1.14.19.-). Catalysed by NADPH-dependent stearoyl-CoA 9-desaturase: HWV03_02215; stearoyl-CoA 9-desaturase NADPH oxidoreductase: HWV03_02210.

Modules complete in this genome:
beta-Oxidation, acyl-CoA synthesis (M00086)
Fatty acid biosynthesis, initiation (M00082)
Fatty acid biosynthesis, elongation (M00083)
beta-Oxidation (M00087)

Related pathways:
Citrate cycle (TCA cycle)
